Pathway: Butanoate metabolism - Streptococcus pyogenes MGAS315 (serotype M3)
KEGG pathway spg00650
Organism: Streptococcus pyogenes MGAS315 (serotype M3) (Prokaryotes > Bacteria > Bacilli > Streptococcus)
The steps and any description are KEGG's general ones. This genome's genes are matched to them by orthology.
Class: Metabolism > Carbohydrate metabolism

## Ketone body biosynthesis, acetyl-CoA => acetoacetate/3-hydroxybutyrate/acetone (module M00088, partly present)
1) Acetyl-CoA <=> Acetoacetyl-CoA. 2 Acetyl-CoA <=> CoA + Acetoacetyl-CoA (R00238, EC 2.3.1.9). Catalysed by acetyl-CoA C-acetyltransferase: SpyM3_0108, SpyM3_0369, atoB (SpyM3_1378).
2) Acetoacetyl-CoA + Acetyl-CoA => (S)-3-Hydroxy-3-methylglutaryl-CoA. (S)-3-Hydroxy-3-methylglutaryl-CoA + CoA <=> Acetyl-CoA + H2O + Acetoacetyl-CoA (R01978, EC 2.3.3.10). Catalysed by hydroxymethylglutaryl-CoA synthase: mvaS.2 (SpyM3_0600).
3) (S)-3-Hydroxy-3-methylglutaryl-CoA => Acetoacetate + Acetyl-CoA. Reaction R01360. No gene is listed for this step.
4) Acetoacetate <=> (R)-3-Hydroxybutanoate. (R)-3-Hydroxybutanoate + NAD+ <=> Acetoacetate + NADH + H+ (R01361, EC 1.1.1.30). Catalysed by 3-hydroxybutyrate dehydrogenase: SpyM3_1381, SpyM3_1382.
5) From the product of step 3: Acetoacetate => Acetone. Reaction R01366. No gene is listed for this step.

## Further reactions
  Succinate semialdehyde => Succinate. Succinate semialdehyde + NAD+ + H2O <=> Succinate + NADH + H+ (R00713, EC 1.2.1.16). Catalysed by succinate-semialdehyde dehydrogenase / glutarate-semialdehyde dehydrogenase: SpyM3_0748.
  Succinate semialdehyde => Succinate. Succinate semialdehyde + NADP+ + H2O <=> Succinate + NADPH + H+ (R00714, EC 1.2.1.16, 1.2.1.79). Catalysed by succinate-semialdehyde dehydrogenase / glutarate-semialdehyde dehydrogenase: SpyM3_0748.
  Acetoacetyl-CoA <=> Acetoacetate. Acetoacetyl-CoA + Acetate <=> Acetoacetate + Acetyl-CoA (R01359, EC 2.8.3.8). Catalysed by acetate CoA/acetoacetate CoA-transferase alpha subunit: atoD.2 (SpyM3_0109), atoD.1 (SpyM3_1379); acetate CoA/acetoacetate CoA-transferase beta subunit: SpyM3_0110, atoA (SpyM3_1380).
  Propan-2-ol <=> Acetone. Propan-2-ol + NAD+ <=> Acetone + NADH + H+ (R10703, EC 1.1.1.-). Catalysed by alcohol dehydrogenase: SpyM3_0772.
  Pyruvate => Acetyl-CoA. Acetyl-CoA + Formate <=> CoA + Pyruvate (R00212, EC 2.3.1.54). Catalysed by formate C-acetyltransferase: pfl (SpyM3_1596).
  (R)-Acetoin <=> (R,R)-Butane-2,3-diol. (R,R)-Butane-2,3-diol + NAD+ <=> (R)-Acetoin + NADH + H+ (R02946, EC 1.1.1.4). Catalysed by meso-butanediol dehydrogenase / (S,S)-butanediol dehydrogenase / diacetyl reductase: SpyM3_0458.
  Diacetyl => (R)-Acetoin. (R)-Acetoin + NAD+ <=> Diacetyl + NADH + H+ (R02855, EC 1.1.1.303). Catalysed by meso-butanediol dehydrogenase / (S,S)-butanediol dehydrogenase / diacetyl reductase: SpyM3_0458.
  Diacetyl => (S)-Acetoin. Diacetyl + NADH + H+ <=> (S)-Acetoin + NAD+ (R09078, EC 1.1.1.304). Catalysed by meso-butanediol dehydrogenase / (S,S)-butanediol dehydrogenase / diacetyl reductase: SpyM3_0458.
  (S)-Acetoin <=> (S,S)-Butane-2,3-diol. (S,S)-Butane-2,3-diol + NAD+ <=> (S)-Acetoin + NADH + H+ (R03707, EC 1.1.1.76). Catalysed by meso-butanediol dehydrogenase / (S,S)-butanediol dehydrogenase / diacetyl reductase: SpyM3_0458.
  Butanal => Butanoyl-CoA. Butanal + CoA + NAD+ <=> Butanoyl-CoA + NADH + H+ (R01172, EC 1.2.1.10). Catalysed by acetaldehyde dehydrogenase / alcohol dehydrogenase: adh2 (SpyM3_0036).
  Butanoyl-CoA <=> Butanoic acid. Butanoyl-CoA + Acetate <=> Butanoic acid + Acetyl-CoA (R01179, EC 2.8.3.8). Catalysed by acetate CoA/acetoacetate CoA-transferase alpha subunit: atoD.2, atoD.1; acetate CoA/acetoacetate CoA-transferase beta subunit: SpyM3_0110, atoA.
  Glutaconyl-1-CoA => Crotonoyl-CoA. Glutaconyl-1-CoA <=> Crotonoyl-CoA + CO2 (R03028, EC 1.3.8.6, 7.2.4.5). Catalysed by carboxybiotin decarboxylase: SpyM3_0825, SpyM3_0831; glutaconyl-CoA/methylmalonyl-CoA decarboxylase subunit gamma: SpyM3_0824, SpyM3_0830.
  meso-2,3-Butanediol <=> (R)-Acetoin. meso-2,3-Butanediol + NAD+ <=> (R)-Acetoin + NADH + H+ (R10505, EC 1.1.1.-). Catalysed by meso-butanediol dehydrogenase / (S,S)-butanediol dehydrogenase / diacetyl reductase: SpyM3_0458.

## Compounds on the reference map, across all species
Pyruvate; Acetyl-CoA; L-Glutamate; 2-Oxoglutarate; Succinate; Succinyl-CoA; Fumarate; Methanol; Butanoyl-CoA; Acetoacetate; Acetone; Succinate semialdehyde; Butanoic acid; Acetoacetyl-CoA; 4-Aminobutanoate; (S)-3-Hydroxy-3-methylglutaryl-CoA; (R)-Malate; Diacetyl; (R)-Acetoin; Crotonoyl-CoA; 4-Hydroxybutanoic acid; (R)-3-Hydroxybutanoate; (S)-3-Hydroxybutanoyl-CoA; Maleic acid; Butanal; (S)-Acetoin; Propan-2-ol; Vinylacetyl-CoA; Glutaconyl-1-CoA; Butanoylphosphate; 2-Hydroxyglutarate; (R,R)-Butane-2,3-diol; (S,S)-Butane-2,3-diol; 2-Hydroxyglutaryl-CoA; (R)-3-Hydroxybutanoyl-CoA; (R)-3-((R)-3-Hydroxybutanoyloxy)butanoate; (S)-2-Acetolactate; 1-Butanol; Poly-beta-hydroxybutyrate; 3-Butynoate; 3-Butyn-1-al; 3-Butyn-1-ol; 4-Hydroxybutyryl-CoA; Methyl acetate; meso-2,3-Butanediol; Propane; Butane

## Related pathways
  Glycolysis / Gluconeogenesis; Citrate cycle (TCA cycle); Alanine, aspartate and glutamate metabolism; Arginine and proline metabolism; Pyruvate metabolism; Vitamin B6 metabolism
